Cardiolipin Biosynthesis CL(a-15:0/i-18:0/18:2(9Z,11Z)/22:0) (SMP0461003)

Organism: Homo sapiens
Category: Metabolite Pathway / Metabolic

Description
Cardiolipin (CL) is an important component of the inner mitochondrial membrane where it constitutes about 20% of the total lipid composition. It is essential for the optimal function of numerous enzymes that are involved in mitochondrial energy metabolism (Wikipedia). Cardiolipin biosynthesis occurs mainly in the mitochondria, but there also exists an alternative synthesis route for CDP-diacylglycerol that takes place in the endoplasmic reticulum. This second route may supplement this pathway. All membrane-localized enzymes are coloured dark green in the image. First, dihydroxyacetone phosphate (or glycerone phosphate) from glycolysis is used by the cytosolic enzyme glycerol-3-phosphate dehydrogenase [NAD(+)] to synthesize sn-glycerol 3-phosphate. Second, the mitochondrial outer membrane enzyme glycerol-3-phosphate acyltransferase esterifies an acyl-group to the sn-1 position of sn-glycerol 3-phosphate to form 1-acyl-sn-glycerol 3-phosphate (lysophosphatidic acid or LPA). Third, the enzyme 1-acyl-sn-glycerol-3-phosphate acyltransferase converts LPA into phosphatidic acid (PA or 1,2-diacyl-sn-glycerol 3-phosphate) by esterifying an acyl-group to the sn-2 position of the glycerol backbone. PA is then transferred to the inner mitochondrial membrane to continue cardiolipin synthesis. Fourth, magnesium-dependent phosphatidate cytidylyltransferase catalyzes the conversion of PA into CDP-diacylglycerol. Fifth, CDP-diacylglycerol--glycerol-3-phosphate 3-phosphatidyltransferase synthesizes phosphatidylglycerophosphate (PGP). Sixth, phosphatidylglycerophosphatase and protein-tyrosine phosphatase dephosphorylates PGP to form phosphatidylglycerol (PG). Last, cardiolipin synthase catalyzes the synthesis of cardiolipin by transferring a phosphatidyl group from a second CDP-diacylglycerol to PG. It requires a divalent metal cation cofactor.

Reactions among these elements
1. Dihydroxyacetone phosphate + NADH => Glycerol 3-phosphate + NAD; catalysed by Glycerol-3-phosphate dehydrogenase [NAD(+)], cytoplasmic (GPD1)

Proteins
Glycerol-3-phosphate dehydrogenase [NAD(+)], cytoplasmic (GPD1, P21695); 1-Acyl-sn-glycerol-3-phosphate acyltransferase epsilon (AGPAT5, Q9NUQ2); Phosphatidate cytidylyltransferase 2 (CDS2, O95674); CDP-diacylglycerol--glycerol-3-phosphate 3-phosphatidyltransferase, mitochondrial (PGS1, Q32NB8); Phosphatidylglycerophosphatase and protein-tyrosine phosphatase 1 (PTPMT1, Q8WUK0); Cardiolipin synthase (CRLS1, Q9UJA2); Glycerol-3-phosphate acyltransferase

Genes in the diagram
GPAM

Metabolites
Anteisopentadecanoyl-CoA; CDP-DG(a-15:0/i-18:0); Coenzyme A; Cytidine monophosphate; Cytidine triphosphate; Dihydroxyacetone phosphate; Glycerol 3-phosphate; Hydrogen Ion; Isooctadecanoyl-CoA; NAD; NADH; PG(16:0/16:0); Phosphate; Pyrophosphate; Water

References
PMID 16678169, PMID 21173190, PMID 22409430, PMID 16460752, PMID 24549054, PMID 7772607, PMID 14702039, PMID 17974005